One subsystem of SRR9220565.asm1 (Gibbons-Lab/2021_microbiome_course_data), a genome-scale metabolic model of an organism or community that the file does not name: 9 reactions and 2 genes.
The model file names no subsystems; reactions are grouped by the subsystem or pathway that their identifiers have in BiGG, VMH, KEGG or MetaCyc, so a group may be only a fragment of its pathway.

1. D Amino acid dehydrogenase  val D
   Flavin adenine dinucleotide oxidized + H2O + D Valine + 2 H+ => 3-Methyl-2-oxobutanoate + Flavin adenine dinucleotide reduced + Ammonium  (cytosol)
   Genes: k141_10_74

2. D Amino acid dehydrogenase  arg D
   D-Arginine + Flavin adenine dinucleotide oxidized + H2O => 2-Oxoarginine + Flavin adenine dinucleotide reduced + Ammonium  (cytosol)
   Genes: k141_10_74

3. D Amino acid dehydrogenase  orn D
   Flavin adenine dinucleotide oxidized + H2O + D-Ornithine => 5-Amino-2-oxopentanoate + Flavin adenine dinucleotide reduced + Ammonium  (cytosol)
   Genes: k141_10_74

4. D Amino acid dehydrogenase  pro D
   Flavin adenine dinucleotide oxidized + D-Proline => 1-Pyrroline-2-carboxylate + Flavin adenine dinucleotide reduced  (cytosol)
   Genes: k141_10_74

5. Delta1 piperideine 2 carboxylate reductase
   1-Pyrroline-2-carboxylate + 2 H+ + Nicotinamide adenine dinucleotide phosphate - reduced => Nicotinamide adenine dinucleotide phosphate + L-Proline  (cytosol)

6. D Amino acid dehydrogenase  ser D
   Flavin adenine dinucleotide oxidized + H2O + D-Serine => Flavin adenine dinucleotide reduced + Hydroxypyruvate + Ammonium  (cytosol)
   Genes: k141_10_74

7. Cysteine racemase
   L-Cysteine <=> D-Cysteine  (cytosol)
   Genes: k141_203_46

8. Methionine racemase
   L-Methionine <=> D-Methionine  (cytosol)
   Genes: k141_203_46

9. D Amino acid dehydrogenase  D met
   Flavin adenine dinucleotide oxidized + H2O + D-Methionine => 2-keto-4-methylthiobutyrate + Flavin adenine dinucleotide reduced + Ammonium  (cytosol)
   Genes: k141_10_74

Subsystem: Alternate Carbon and Nitrogen source, D Amino acids Metabolism